Path2Models BMID000000141842: Nitrotoluene degradation
Organism: Alkaliphilus metalliredigens (strain QYMF)
1 reaction and 6 genes.
The model assigns no subsystems; reactions are grouped by the KEGG pathway of their KEGG reaction, so a group may be only a fragment of its pathway. Arrows are two-way because the pipeline did not curate directions.

1. R08034, EC 1.12.7.2, 1.12.99.6, 1.2.7.1, 1.2.7.4, 1.2.99.2, 2.1.1.245
   2,4-Diamino-6-nitrotoluene <=> 2,4-Diamino-6-hydroxylaminotoluene  (intracellular)
   Genes: Amet_0681 or Amet_1177 or Amet_2025 or Amet_2026 or Amet_3764 or Amet_4570
   KEGG R08034

Genes: Amet_0681, Amet_1177, Amet_2025, Amet_2026, Amet_3764, Amet_4570